One subsystem of AGORA2 Salmonella enterica subsp enterica serovar Agona str 19 F 03, a genome-scale metabolic model of Salmonella enterica subsp enterica serovar Agona str 19 F 03, version 2.01: 16 reactions and 26 genes.

1. 5-Hydroxy-L-Tryptophan Decarboxy-Lyase, EC 4.1.1.28
   5-hydroxy-L-tryptophan + H+ -> CO2 + Serotonin  (cytosol)
   Genes: SA19_RS13020 or WP_001005548.1

2. 5-Hydroxykynurenamine Decarboxy-Lyase, EC 4.1.1.28
   5-hydroxykynurenine + H+ -> 5-Hydroxykynurenamine + CO2  (cytosol)
   Genes: WP_001005548.1 or SA19_RS13020

3. Acetyl Coenzyme A C-Acetyltransferase, EC 2.3.1.9
   2 Acetyl-CoA <-> Acetoacetyl-CoA + CoA  (cytosol)
   Genes: (SA19_RS20925 or SA19_RS24375 or WP_001248128.1 or WP_000438781.1) or (SA19_RS20925 or SA19_RS22025 or SA19_RS24375 or WP_000665980.1)

4. anthranilate synthase, EC 4.1.3.27
   chorismate + L-glutamine -> anthranilate + L-glutamate + H+ + Pyruvate  (cytosol)
   Genes: 1265668.3.2350_1.peg or 1265668.3.2351_2_5.peg

5. anthranilate phosphoribosyltransferase, EC 2.4.2.18
   anthranilate + 5-Phospho-alpha-D-ribose 1-diphosphate -> Diphosphate + N-(5-Phospho-D-ribosyl)anthranilate  (cytosol)
   Genes: 1265668.3.2351_2_5.peg

6. phosphoribosylanthranilate isomerase, EC 5.3.1.24
   N-(5-Phospho-D-ribosyl)anthranilate <-> 1-(2-Carboxyphenylamino)-1-deoxy-D-ribulose 5-phosphate  (cytosol)
   Genes: 1265668.3.2352_9_6.peg

7. indole-3-glycerol-phosphate synthase, EC 4.1.1.48
   1-(2-Carboxyphenylamino)-1-deoxy-D-ribulose 5-phosphate + H+ -> C-(3-Indolyl)-glycerol 3-phosphate + CO2 + H2O  (cytosol)
   Genes: 1265668.3.2352_9_6.peg

8. tryptophan synthase (indoleglycerol phosphate), EC 4.2.1.20
   C-(3-Indolyl)-glycerol 3-phosphate + L-serine -> Glyceraldehyde 3-phosphate + H2O + L-tryptophan  (cytosol)
   Genes: 1265668.3.2353_11.peg or 1265668.3.2354_10.peg

9. (1S,2R)-1-C-(indol-3-yl)glycerol 3-phosphate, EC 4.2.1.20
   C-(3-Indolyl)-glycerol 3-phosphate <-> Glyceraldehyde 3-phosphate + Indole  (cytosol)
   Genes: (SA19_RS17460 and SA19_RS17455) or SA19_RS16095

10. tryptophan synthase (indole), EC 4.2.1.122, 4.2.1.20
   Indole + L-serine -> H2O + L-tryptophan  (cytosol)
   Genes: (SA19_RS17460 and SA19_RS17455) or SA19_RS16095

11. L-Tryptophan Decarboxy-Lyase, EC 4.1.1.28
   H+ + L-tryptophan -> CO2 + Tryptamine  (cytosol)
   Genes: SA19_RS13020 or WP_001005548.1

12. anthranilate synthase 2, EC 4.1.3.27
   chorismate + Ammonium -> anthranilate + H2O + H+ + Pyruvate  (cytosol)
   Genes: (SA19_RS17445 and SA19_RS17440) or SA19_RS16115

13. 5-(2-Formylethyl)-4,6-dihydroxypicolinate: NADP+ Oxidoreductase
   5-(beta-Formylethyl)-4,6-dihydroxypicolinate + H2O + NADP+ <-> 5-(beta-Carboxyethyl)-4,6-dihydroxypicolinate + 2 H+ + NADPH  (cytosol)
   Genes: SA19_RS09260 or WP_000799940.1 or WP_001289141.1

14. 5-(2-Formylethyl)-4,6-dihydroxypicolinate: NAD+ Oxidoreductase
   5-(beta-Formylethyl)-4,6-dihydroxypicolinate + H2O + NAD+ <-> 5-(beta-Carboxyethyl)-4,6-dihydroxypicolinate + 2 H+ + NADH  (cytosol)
   Genes: WP_000799940.1 or WP_001289141.1 or SA19_RS09260

15. Catalase, EC 1.11.1.6
   2 3-hydroxyanthranilate + 4 O2 -> Cinnavalininate + 2 Hydrogen peroxide + 4 H+ + 2 superoxide  (cytosol)
   Genes: SA19_RS18660 or SA19_RS12990 or WP_000019105.1

16. Picolinic Acid Decarboxylase, EC 4.1.1.45
   cis,cis-2-amino-3-(3-oxoprop-1-enyl)but-2-enedioate + H+ -> 2-aminomuconate 6-semialdehyde(1-) + CO2  (cytosol)
   Genes: WP_001265689.1

Genes: SA19_RS13020, WP_001005548.1, SA19_RS20925, SA19_RS24375, WP_001248128.1, WP_000438781.1, SA19_RS22025, WP_000665980.1, 1265668.3.2351_2_5.peg, 1265668.3.2350_1.peg, SA19_RS17445, SA19_RS17440, SA19_RS16115, SA19_RS09260, WP_000799940.1, WP_001289141.1, SA19_RS18660, SA19_RS12990, WP_000019105.1, 1265668.3.2352_9_6.peg, WP_001265689.1, 1265668.3.2353_11.peg, 1265668.3.2354_10.peg, SA19_RS17460, SA19_RS17455, SA19_RS16095

Subsystem: Tryptophan metabolism